Selenocompound metabolism in Pyrolobus fumarii (strain DSM 11204 / 1A)
Subsystem of Path2Models BMID000000140676, a genome-scale metabolic model of Pyrolobus fumarii (strain DSM 11204 / 1A). It holds 9 reactions and 11 genes.
The model assigns no subsystems; reactions are grouped by the KEGG pathway of their KEGG reaction, so a group may be only a fragment of its pathway. Arrows are two-way because the pipeline did not curate directions.

1. Hydrogen selenide:NADP+ oxidoreductase (MNXR15372_i), EC 1.8.1.2, 1.8.1.9
   2 H(+) + 3 H2O + 3 NADP(+) + hydrogen selenide <-> 5 H(+) + selenous acid + 3 NADPH  (intracellular)
   Genes: trxB

2. L-selenocysteine selenide-lyase (L-alanine-forming) (MNXR57189_i), EC 4.4.1.16
   H(+) + L-alanine zwitterion + an oxidized electron acceptor + hydrogen selenide <-> AH2 + L-selenocysteine zwitterion  (intracellular)
   Genes: PYRFU_RS03510 or MetaCyc_GHUY_741_MONOMER

3. O-phosphorylhomoserine:selenocysteine Se-(3-amino-3-carboxypropyl)transferase (MNXR15849_i), EC 2.5.1.-, 2.5.1.48
   H(+) + O-phosphonato-L-homoserine(2-) + L-selenocysteine zwitterion <-> H(+) + L-selenocystathionine + phosphate  (intracellular)
   Genes: PYRFU_RS03465

4. O4-succinyl-L-homoserine:L-selenocysteine Se-(3-amino-3-carboxypropyl)transferase (MNXR11613_i), EC 2.5.1.48
   H(+) + L-selenocystathionine + succinate(2-) <-> L-selenocysteine zwitterion + O-succinyl-L-homoserinate(1-)  (intracellular)
   Genes: PYRFU_RS03465

5. ATP:selenate adenylyltransferase (MNXR55908_i), EC 2.7.7.4
   2 H(+) + selenic acid + ATP <-> 2 H(+) + diphosphate(3-) + adenosine 5'-phosphoselenate  (intracellular)
   Genes: sat or MetaCyc_GHUY_244_MONOMER or MetaCyc_GHUY_425_MONOMER

6. Selenomethionine:tRNAMet ligase (AMP-forming) (MNXR59708_i), EC 6.1.1.10
   diphosphate(3-) + AMP + Sem-tRNA(Met) <-> L-selenomethionine + ATP + tRNA(Met)  (intracellular)
   Genes: metG

7. 5-methyltetrahydropteroyltri-L-glutamate:L-selenohomocysteine Se-methyltransferase (MNXR61122_i), EC 2.1.1.13, 2.1.1.14
   5 H(+) + L-selenomethionine + tetrahydropteroyltri-L-glutamate(4-) <-> 5 H(+) + selenohomocysteine + 5-methyltetrahydropteroyltri-L-glutamate(4-)  (intracellular)
   Genes: PYRFU_RS01495 or PYRFU_RS09465 or MetaCyc_GHUY_306_MONOMER

8. Se-methyl-L-selenocysteine methaneselenol-lyase (deaminating; pyruvate-forming) (MNXR61123_i), EC 4.4.1.16
   H2O + Se-methyl-L-selenocysteine zwitterion <-> NH4(+) + pyruvate + methylselenol  (intracellular)
   Genes: PYRFU_RS03510

9. methaneselenol:NADP+ oxidoreductase (MNXR61128_i), EC 1.8.1.9
   2 H2O + 2 NADP(+) + methylselenol <-> 2 H(+) + Methylselenic acid + 2 NADPH  (intracellular)
   Genes: trxB